One subsystem of KBase model GCF_001584185.1, a genome-scale metabolic model of Collimonas pratensis: 6 reactions and 13 genes.
The model file names no subsystems; reactions are grouped by the subsystem or pathway that their identifiers have in BiGG, VMH, KEGG or MetaCyc, so a group may be only a fragment of its pathway.

1. gamma-L-Glutamyl-L-cysteine:glycine ligase (ADP-forming), EC 6.3.2.3
   ATP + Glycine + gamma-Glutamylcysteine -> ADP + Phosphate + GSH + H+  (cytosol)
   Genes: CPter91_RS23710

2. Glutathione:hydrogen-peroxide oxidoreductase, EC 1.11.1.9
   H2O2 + 2 GSH -> 2 H2O + Oxidized glutathione  (cytosol)
   Genes: CPter91_RS04095

3. glutathione:NADP+ oxidoreductase, EC 1.6.4.2, 1.8.1.7
   NADP + 2 GSH <-> NADPH + H+ + Oxidized glutathione  (cytosol)
   Genes: CPter91_RS13270

4. glutathione gamma-glutamylaminopeptidase, EC 2.3.2.2, 3.4.19.13
   H2O + GSH <-> L-Glutamate + Cys-Gly  (cytosol)
   Genes: CPter91_RS05150 and CPter91_RS21835 and CPter91_RS10390

5. L-Glutamate:L-cysteine gamma-ligase (ADP-forming), EC 6.3.2.2
   ATP + L-Glutamate + L-Cysteine -> ADP + Phosphate + H+ + gamma-Glutamylcysteine  (cytosol)
   Genes: CPter91_RS04980

6. L-cysteinylglycine dipeptidase, EC 3.4.11.1, 3.4.11.2, 3.4.11.23
   H2O + Cys-Gly <-> Glycine + L-Cysteine  (cytosol)
   Genes: (CPter91_RS01485 and CPter91_RS17065) or CPter91_RS20040 or (CPter91_RS05450 and CPter91_RS20595) or CPter91_RS03230 or CPter91_RS03230

Subsystem: Glutathione metabolism